Lactobacillus crustorum JCM 15951 (Tjmoutinho/Lactobacillus): Exchange and demand reactions
Organism: Companilactobacillus crustorum
101 reactions.

Boundary reactions, extracellular, both ways: H+; L-methionine R-oxide; Pb; L-alanylglycine; ala-L-Thr-L; ala-L-glu-L; Salicin; Cd2+; GLUM; D-Fructose; Glycerol-3-phosphate; H2O; L-Glutamate; Na+; Cu2+; D-Mannitol; Cys-Gly; GLCN; NH3; L-Arginine; Ornithine; hexanesulfonate; Maltose; Glycerol; Gly-Met; Phosphate; L-Methionine; Zn2+; ala-L-asp-L; Sucrose; ethanesulfonate; Dulcose; Taurine; Gly-Phe; Xylose; D-Methionine; N-Acetyl-D-glucosamine; Butyro-betaine; Gly-Cys; Ursin; LACT; XAN; Gly-Gln; Allantoin; Sorbitol; Cytosine; Mg; D-Mannose; Thiamin; L-Lactate; Isethionate; butanesulfonate; L-Lysine; BET; Gly-Tyr; fe3; Mn2+; Co2+; ARSENOBETAINE; L-Methionine S-oxide; Hg2+; Ala-Leu; L-Cysteate; gly-asp-L; D-Glucose; MOPS; TRHL; D-Ribose; HYXN; crotonobetaine; Sulfoacetate; gly-pro-L; Gly-Leu; O2; gly-glu-L; methanesulfonate; Ala-Gln; Uracil; met-L-ala-L; gly-asn-L; K+; Ala-His; CELB; CO2; Folate; Cl-; L-Valine; L-Isoleucine; Ca2+; Menaquinone 7; NADP; L-Tryptophan; Riboflavin; GTP; ocdca; CoA; Spermidine; Heme; dGTP; Sulfate.

Boundary reactions, cytosol, both ways: Biomass.